Sulfur metabolism in Homo sapiens
Subsystem of blankName (saracardoso/Metabolic_Models), a genome-scale metabolic model of Homo sapiens. It holds 8 reactions and 7 genes.

reaction | equation | compartment | EC | gene rule | PMID
MAR03861 | 3-sulfinoalanine + AKG + H+ → 3-sulfinylpyruvic acid + glutamate | cytosol | 2.6.1.1 | GOT1 | -
MAR03851 | 3-sulfinylpyruvic acid + H2O → H+ + pyruvate + sulfite | cytosol | - | - | -
MAR03866 | 3-sulfinylpyruvic acid + H2O → H+ + pyruvate + sulfite | mitochondria | - | - | -
MAR03915 | SAM + THF → 5-methyl-THF + SAH | cytosol | 2.1.1.8 | HNMT | -
MAR04084 | H2O + PAP → AMP + Pi | cytosol | 3.1.3.7 | BPNT2 or BPNT1 | 10224133
MAR04187 | H2O + PAPS → adenylyl sulfate + Pi | cytosol | 3.1.3.7 | BPNT2 or BPNT1 | 10224133
MAR04701 | dimethylglycine + H+ + SAH → SAM + sarcosine | cytosol | 1.5.8.4 | SARDH or DMGDH | -
MAR04840 | H2O + H2S2O3 → 2 H+ + H2S + sulfate | cytosol | 1.1.1.50 | AKR1C4 | -